SRR9206426.asm1 (Gibbons-Lab/2021_microbiome_course_data): Transport of unknown mechanism
Organism: an organism or community that the file does not name
7 reactions and 1 gene.
The model file names no subsystems; reactions are grouped by the subsystem or pathway that their identifiers have in BiGG, VMH, KEGG or MetaCyc, so a group may be only a fragment of its pathway.

reaction | equation | compartment | EC | gene rule | PMID
Acetamide transport, extracellular | Acetamide [extracellular space] => Acetamide [cytosol] | several | - | - | -
AM2Et | 2-Aminoethylphosphonate [extracellular space] => 2-Aminoethylphosphonate [cytosol] | several | - | - | -
Release of biotin across the basolatral membrane | Biotin [cytosol] <=> Biotin [extracellular space] | several | - | - | -
DH23t | 2,3-Dihydroxybenzoate [cytosol] + H+ [cytosol] => 2,3-dihydroxybenzoate [extracellular space] | several | - | - | -
HAMt | Hydroxylamine [extracellular space] => Hydroxylamine [cytosol] | several | - | - | -
IBTOLt | Isobutanol [cytosol] => Isobutanol [extracellular space] | several | - | - | -
Inorganic phosphate exchange, diffusion | Phosphate [cytosol] => Phosphate [extracellular space] | several | - | k141_22_14 | -